One subsystem of ECOR55_model (tsuruubi/ECORMA), a genome-scale metabolic model of an organism or community that the file does not name: 364 reactions and 330 genes (part 1 of 3).
The model file names no subsystems; reactions are grouped by the subsystem or pathway that their identifiers have in BiGG, VMH, KEGG or MetaCyc, so a group may be only a fragment of its pathway.

reaction | equation | compartment | EC | gene rule | PMID
1,2 diacylglycerol transport via flipping (periplasm to cytoplasm, n-C14:0) | 1,2-Diacyl-sn-glycerol (ditetradecanoyl, n-C14:0) [periplasm] → 1,2-Diacyl-sn-glycerol (ditetradecanoyl, n-C14:0) [cytosol] | several | - | - | -
1,2 diacylglycerol transport via flipping (periplasm to cytoplasm, n-C16:0) | 1,2-Diacyl-sn-glycerol (dihexadecanoyl, n-C16:0) [periplasm] → 1,2-Diacyl-sn-glycerol (dihexadecanoyl, n-C16:0) [cytosol] | several | - | - | -
1,2 diacylglycerol transport via flipping (periplasm to cytoplasm, n-C18:0) | 1,2-Diacyl-sn-glycerol (dioctadecanoyl, n-C18:0) [periplasm] → 1,2-Diacyl-sn-glycerol (dioctadecanoyl, n-C18:0) [cytosol] | several | - | - | -
1,2 diacylglycerol transport via flipping (periplasm to cytoplasm, n-C18:1) | 1,2-Diacyl-sn-glycerol (dioctadec-11-enoyl, n-C18:1) [periplasm] → 1,2-Diacyl-sn-glycerol (dioctadec-11-enoyl, n-C18:1) [cytosol] | several | - | - | -
1,4-alpha-D-glucan transport via ABC system (periplasm) | 1,4-alpha-D-glucan [periplasm] + ATP [cytosol] + H2O [cytosol] → 1,4-alpha-D-glucan [cytosol] + ADP [cytosol] + H+ [cytosol] + Phosphate [cytosol] | several | - | (ECOR55_cds_2107 and ECOR55_cds_4084) or (ECOR55_cds_4080 and ECOR55_cds_4082 and ECOR55_cds_4083 and ECOR55_cds_4084) | -
2,3-diaminopropionate transport in via proton symport | 2,3-diaminopropionate [periplasm] + H+ [periplasm] → 2,3-diaminopropionate [cytosol] + H+ [cytosol] | several | - | - | -
2 5 diketo D gluconate transport via proton symport  reversible  periplasm | 2,5-diketo-D-gluconate [periplasm] + H+ [periplasm] → 2,5-diketo-D-gluconate [cytosol] + H+ [cytosol] | several | - | - | -
2-Acyl-sn-glycero-3-phosphatidate (n-C12:0) transporter via facilitated diffusion (periplasm) | 2-dodecanoyl-sn-glycerol 3-phosphate [periplasm] → 2-dodecanoyl-sn-glycerol 3-phosphate [cytosol] | several | - | ECOR55_cds_1703 | -
2-Acyl-sn-glycero-3-phosphatidate (n-C14:1) transporter via facilitated diffusion (periplasm) | 2-tetradec-7-enoyl-sn-glycerol 3-phosphate [periplasm] → 2-tetradec-7-enoyl-sn-glycerol 3-phosphate [cytosol] | several | - | ECOR55_cds_1703 | -
2-Acyl-sn-glycero-3-phosphatidate (n-C16:1) transporter via facilitated diffusion (periplasm) | 2-hexadec-9-enoyl-sn-glycerol 3-phosphate [periplasm] → 2-hexadec-9-enoyl-sn-glycerol 3-phosphate [cytosol] | several | - | ECOR55_cds_1703 | -
2-Acyl-sn-glycero-3-phosphoethanolamine (n-C12:0) transporter via facilitated diffusion (periplasm) | 2-Acyl-sn-glycero-3-phosphoethanolamine (n-C12:0) [periplasm] → 2-Acyl-sn-glycero-3-phosphoethanolamine (n-C12:0) [cytosol] | several | - | ECOR55_cds_1703 | -
2-Acyl-sn-glycero-3-phosphoethanolamine (n-C14:0) transporter via facilitated diffusion (periplasm) | 2-Acyl-sn-glycero-3-phosphoethanolamine (n-C14:0) [periplasm] → 2-Acyl-sn-glycero-3-phosphoethanolamine (n-C14:0) [cytosol] | several | - | ECOR55_cds_1703 | -
2-Acyl-sn-glycero-3-phosphoethanolamine (n-C14:1) transporter via facilitated diffusion (periplasm) | 2-Acyl-sn-glycero-3-phosphoethanolamine (n-C14:1) [periplasm] → 2-Acyl-sn-glycero-3-phosphoethanolamine (n-C14:1) [cytosol] | several | - | ECOR55_cds_1703 | -
2-Acyl-sn-glycero-3-phosphoethanolamine (n-C16:0) transporter via facilitated diffusion (periplasm) | 2-Acyl-sn-glycero-3-phosphoethanolamine (n-C16:0) [periplasm] → 2-Acyl-sn-glycero-3-phosphoethanolamine (n-C16:0) [cytosol] | several | - | ECOR55_cds_1703 | -
2-Acyl-sn-glycero-3-phosphoethanolamine (n-C16:1) transporter via facilitated diffusion (periplasm) | 2-Acyl-sn-glycero-3-phosphoethanolamine (n-C16:1) [periplasm] → 2-Acyl-sn-glycero-3-phosphoethanolamine (n-C16:1) [cytosol] | several | - | ECOR55_cds_1703 | -
2-Acyl-sn-glycero-3-phosphoethanolamine (n-C18:0) transporter via facilitated diffusion (periplasm) | 2-Acyl-sn-glycero-3-phosphoethanolamine (n-C18:0) [periplasm] → 2-Acyl-sn-glycero-3-phosphoethanolamine (n-C18:0) [cytosol] | several | - | ECOR55_cds_1703 | -
2-Acyl-sn-glycero-3-phosphoethanolamine (n-C18:1) transporter via facilitated diffusion (periplasm) | 2-Acyl-sn-glycero-3-phosphoethanolamine (n-C18:1) [periplasm] → 2-Acyl-sn-glycero-3-phosphoethanolamine (n-C18:1) [cytosol] | several | - | ECOR55_cds_1703 | -
2-Acyl-sn-glycero-3-phosphoglycerol (n-C12:0) transporter via facilitated diffusion (periplasm) | 2-Acyl-sn-glycero-3-phosphoglycerol (n-C12:0) [periplasm] → 2-Acyl-sn-glycero-3-phosphoglycerol (n-C12:0) [cytosol] | several | - | ECOR55_cds_1703 | -
2-Acyl-sn-glycero-3-phosphoglycerol (n-C14:0) transporter via facilitated diffusion (periplasm) | 2-Acyl-sn-glycero-3-phosphoglycerol (n-C14:0) [periplasm] → 2-Acyl-sn-glycero-3-phosphoglycerol (n-C14:0) [cytosol] | several | - | ECOR55_cds_1703 | -
2-Acyl-sn-glycero-3-phosphoglycerol (n-C14:1) transporter via facilitated diffusion (periplasm) | 2-Acyl-sn-glycero-3-phosphoglycerol (n-C14:1) [periplasm] → 2-Acyl-sn-glycero-3-phosphoglycerol (n-C14:1) [cytosol] | several | - | ECOR55_cds_1703 | -
2-Acyl-sn-glycero-3-phosphoglycerol (n-C16:0) transporter via facilitated diffusion (periplasm) | 2-Acyl-sn-glycero-3-phosphoglycerol (n-C16:0) [periplasm] → 2-Acyl-sn-glycero-3-phosphoglycerol (n-C16:0) [cytosol] | several | - | ECOR55_cds_1703 | -
2-Acyl-sn-glycero-3-phosphoglycerol (n-C16:1) transporter via facilitated diffusion (periplasm) | 2-Acyl-sn-glycero-3-phosphoglycerol (n-C16:1) [periplasm] → 2-Acyl-sn-glycero-3-phosphoglycerol (n-C16:1) [cytosol] | several | - | ECOR55_cds_1703 | -
2-Acyl-sn-glycero-3-phosphoglycerol (n-C18:0) transporter via facilitated diffusion (periplasm) | 2-Acyl-sn-glycero-3-phosphoglycerol (n-C18:0) [periplasm] → 2-Acyl-sn-glycero-3-phosphoglycerol (n-C18:0) [cytosol] | several | - | ECOR55_cds_1703 | -
2-Acyl-sn-glycero-3-phosphoglycerol (n-C18:1) transporter via facilitated diffusion (periplasm) | 2-Acyl-sn-glycero-3-phosphoglycerol (n-C18:1) [periplasm] → 2-Acyl-sn-glycero-3-phosphoglycerol (n-C18:1) [cytosol] | several | - | ECOR55_cds_1703 | -
D Glycerate 2 phosphate phosphate antiporter periplasm | D-Glycerate 2-phosphate [periplasm] + Phosphate [cytosol] → D-Glycerate 2-phosphate [cytosol] + Phosphate [periplasm] | several | - | - | -
3 Phospho D glycerate phosphate antiporter periplasm | 3-Phospho-D-glycerate [periplasm] + Phosphate [cytosol] → 3-Phospho-D-glycerate [cytosol] + Phosphate [periplasm] | several | - | - | -
P-aminobenzoyl glutamate:H+ symporter | 4-aminobenzoyl-glutamate [periplasm] + H+ [periplasm] → 4-aminobenzoyl-glutamate [cytosol] + H+ [cytosol] | several | - | ECOR55_cds_2443 | -
4 hydroxyphenylacetate transport in via proton symport periplasm | 4-Hydroxyphenylacetate [periplasm] + H+ [periplasm] → 4-Hydroxyphenylacetate [cytosol] + H+ [cytosol] | several | - | - | -
4-hydroxy-L-threonine transport | 4-Hydroxy-L-threonine [periplasm] + H+ [periplasm] → 4-Hydroxy-L-threonine [cytosol] + H+ [cytosol] | several | - | ECOR55_cds_1152 | -
5-Dehydro-D-gluconate transport via proton symport, reversible (periplasm) | 5-Dehydro-D-gluconate [periplasm] + H+ [periplasm] → 5-Dehydro-D-gluconate [cytosol] + H+ [cytosol] | several | - | - | -
5-Methylthio-D-ribose transport via proton symport (periplasm) | 5-Methylthio-D-ribose [periplasm] + H+ [periplasm] → 5-Methylthio-D-ribose [cytosol] + H+ [cytosol] | several | - | - | -
Acetoacetate transport via proton symport  (periplasm) | Acetoacetate [periplasm] + H+ [periplasm] → Acetoacetate [cytosol] + H+ [cytosol] | several | - | ECOR55_cds_0329 | -
Acetaldehyde reversible transport (periplasm) | Acetaldehyde [periplasm] ⇌ Acetaldehyde [cytosol] | several | - | none (spontaneous) | -
N-Acetyl-D-glucosamine transport via PEP:Pyr PTS  (periplasm) | N-Acetyl-D-glucosamine [periplasm] + Phosphoenolpyruvate [cytosol] → N-Acetyl-D-glucosamine 6-phosphate [cytosol] + Pyruvate [cytosol] | several | - | ECOR55_cds_0158 or (ECOR55_cds_0157 and ECOR55_cds_0158) or (ECOR55_cds_0156 and ECOR55_cds_0158 and ECOR55_cds_0862) or (ECOR55_cds_0157 and ECOR55_cds_0158 and ECOR55_cds_1578) or (ECOR55_cds_0156 and ECOR55_cds_0157 and ECOR55_cds_0158 and ECOR55_cds_0862) | -
N-acetyl-D-mannosamine transport via PTS  (periplasm) | N-Acetyl-D-mannosamine [periplasm] + Phosphoenolpyruvate [cytosol] → N-Acetyl-D-mannosamine 6-phosphate [cytosol] + Pyruvate [cytosol] | several | - | (ECOR55_cds_0158 and ECOR55_cds_4098 and ECOR55_cds_4099 and ECOR55_cds_4100) or (ECOR55_cds_0157 and ECOR55_cds_0158 and ECOR55_cds_2040 and ECOR55_cds_2041 and ECOR55_cds_2042) | -
N-acetylmuramate transport via PEP:Pyr PTS (periplasm) | N-Acetylmuramate [periplasm] + Phosphoenolpyruvate [cytosol] → N-acetylmuramate 6-phosphate [cytosol] + Pyruvate [cytosol] | several | - | (ECOR55_cds_0156 and ECOR55_cds_0157 and ECOR55_cds_0158) or (ECOR55_cds_0146 and ECOR55_cds_0156 and ECOR55_cds_0157 and ECOR55_cds_0158) | -
N-acetylneuraminate proton symport (periplasm) | N-Acetylneuraminate [periplasm] + H+ [periplasm] → N-Acetylneuraminate [cytosol] + H+ [cytosol] | several | - | ECOR55_cds_1247 or ECOR55_cds_4717 | -
Citrate transport via sodium symport  periplasm | Cis-Aconitate [periplasm] + Sodium [periplasm] → Cis-Aconitate [cytosol] + Sodium [cytosol] | several | - | ECOR55_cds_3674 and ECOR55_cds_3676 | -
Cisaconitate transport periplasm | Cis-Aconitate [periplasm] → Cis-Aconitate [cytosol] | several | - | ECOR55_cds_3674 and ECOR55_cds_3676 | -
O-Acetyl-L-serine export via facilitated transport | O-Acetyl-L-serine [cytosol] → O-Acetyl-L-serine [periplasm] | several | - | ECOR55_cds_0011 or ECOR55_cds_4184 or ECOR55_cds_4319 | -
Acetate reversible transport via proton symport (periplasm) | Acetate [periplasm] + H+ [periplasm] → Acetate [cytosol] + H+ [cytosol] | several | - | ECOR55_cds_2940 | -
Na+/Acetate symport (periplasm) | Acetate [periplasm] + Sodium [periplasm] → Acetate [cytosol] + Sodium [cytosol] | several | - | ECOR55_cds_2604 | -
Adenine transport via proton symport (reversible) (periplasm) | Adenine [periplasm] + H+ [periplasm] → Adenine [cytosol] + H+ [cytosol] | several | - | ECOR55_cds_3387 or ECOR55_cds_3802 or ECOR55_cds_3852 | -
Adenosine transport in via proton symport (periplasm) | Adenosine [periplasm] + H+ [periplasm] → Adenosine [cytosol] + H+ [cytosol] | several | - | ECOR55_cds_0175 or ECOR55_cds_0460 or ECOR55_cds_4442 | -
AEP transport via ABC system periplasm | 2-Aminoethylphosphonate [periplasm] + ATP [cytosol] + H2O [cytosol] → 2-Aminoethylphosphonate [cytosol] + ADP [cytosol] + H+ [cytosol] + Phosphate [cytosol] | several | - | ECOR55_cds_2107 or ECOR55_cds_2649 | -
Quorum signal AI-2 exporter | (2R,4S)-2-methyl-2,3,3,4-tetrahydroxytetrahydrofuran [cytosol] → (2R,4S)-2-methyl-2,3,3,4-tetrahydroxytetrahydrofuran [periplasm] | several | - | ECOR55_cds_4257 | -
2-oxoglutarate reversible transport via symport (periplasm) | 2-Oxoglutarate [periplasm] + H+ [periplasm] → 2-Oxoglutarate [cytosol] + H+ [cytosol] | several | - | ECOR55_cds_0001 | -
D-alanyl-D-alanine (DalaDala) transport via ABC system (periplasm) | D-Alanyl-D-alanine [periplasm] + ATP [cytosol] + H2O [cytosol] → ADP [cytosol] + D-Alanyl-D-alanine [cytosol] + H+ [cytosol] + Phosphate [cytosol] | several | - | (ECOR55_cds_2619 and ECOR55_cds_2621 and ECOR55_cds_2623) or (ECOR55_cds_2621 and ECOR55_cds_2622 and ECOR55_cds_2623) or (ECOR55_cds_2403 and ECOR55_cds_2405 and ECOR55_cds_2407 and ECOR55_cds_2620) or (ECOR55_cds_2403 and ECOR55_cds_2405 and ECOR55_cds_2620 and ECOR55_cds_2622) or (ECOR55_cds_2619 and ECOR55_cds_2621 and ECOR55_cds_2622 and ECOR55_cds_2623) or (ECOR55_cds_2403 and ECOR55_cds_2405 and ECOR55_cds_2407 and ECOR55_cds_2620 and ECOR55_cds_2622) or (ECOR55_cds_3260 and ECOR55_cds_3261 and ECOR55_cds_3262 and ECOR55_cds_3263 and ECOR55_cds_3264) | -
Allantoin transport in via proton symport (periplasm) | Allantoin [periplasm] + H+ [periplasm] → Allantoin [cytosol] + H+ [cytosol] | several | - | ECOR55_cds_1453 | -
D-allose transport via ABC system (periplasm) | D-Allose [periplasm] + ATP [cytosol] + H2O [cytosol] → ADP [cytosol] + D-Allose [cytosol] + H+ [cytosol] + Phosphate [cytosol] | several | - | ECOR55_cds_2632 and ECOR55_cds_2633 and ECOR55_cds_2634 | -
Arbutin transport via PEP:Pyr PTS (periplasm) | Arbutin [periplasm] + Phosphoenolpyruvate [cytosol] → Arbutin 6-phosphate [cytosol] + Pyruvate [cytosol] | several | - | (ECOR55_cds_0157 and ECOR55_cds_0158) or (ECOR55_cds_0157 and ECOR55_cds_0158 and ECOR55_cds_3795) | -
L-ascorbate transport via PEP:Pyr PTS (periplasm) | L-Ascorbate [periplasm] + Phosphoenolpyruvate [cytosol] → L-ascorbate-6-phosphate [cytosol] + Pyruvate [cytosol] | several | - | (ECOR55_cds_0157 and ECOR55_cds_0158 and ECOR55_cds_2741 and ECOR55_cds_2742) or (ECOR55_cds_0157 and ECOR55_cds_0158 and ECOR55_cds_2740 and ECOR55_cds_2741 and ECOR55_cds_2742) or (ECOR55_cds_0157 and ECOR55_cds_0158 and ECOR55_cds_2740 and ECOR55_cds_2741 and ECOR55_cds_4150) | -
L-asparagine reversible transport via proton symport (periplasm) | L-Asparagine [periplasm] + H+ [periplasm] → L-Asparagine [cytosol] + H+ [cytosol] | several | - | ECOR55_cds_4394 | -
Arsenate reversible transport via symport (periplasm) | Arsenate [periplasm] + H+ [periplasm] → Arsenate [cytosol] + H+ [cytosol] | several | - | - | -
L-aspartate transport via ABC system (periplasm) | L-Aspartate [periplasm] + ATP [cytosol] + H2O [cytosol] → ADP [cytosol] + L-Aspartate [cytosol] + H+ [cytosol] + Phosphate [cytosol] | several | 3.6.3.21 | (ECOR55_cds_1561 and ECOR55_cds_1562 and ECOR55_cds_1563) or (ECOR55_cds_1302 and ECOR55_cds_1303 and ECOR55_cds_1304 and ECOR55_cds_1305) or (ECOR55_cds_1560 and ECOR55_cds_1561 and ECOR55_cds_1562 and ECOR55_cds_1563) | -
L-aspartate uptake via facillitated diffusion | L-Aspartate [periplasm] ⇌ L-Aspartate [cytosol] | several | - | ECOR55_cds_2309 | -
Succinate:aspartate antiporter (periplasm) | L-Aspartate [periplasm] + Succinate [cytosol] ⇌ L-Aspartate [cytosol] + Succinate [periplasm] | several | - | ECOR55_cds_1535 or ECOR55_cds_2670 or ECOR55_cds_2687 | -
Succinate transport via diffusion in (periplasm) | Succinate [periplasm] ⇌ Succinate [cytosol] | several | - | ECOR55_cds_2309 | -
Citrate transport via succinate antiport (periplasm) | Citrate [periplasm] + Succinate [cytosol] → Citrate [cytosol] + Succinate [periplasm] | several | - | ECOR55_cds_1526 | -
Succinate transport via proton symport (2 H) (periplasm) | 2 H+ [periplasm] + Succinate [periplasm] → 2 H+ [cytosol] + Succinate [cytosol] | several | - | ECOR55_cds_2940 or ECOR55_cds_3244 | -
Succinate:fumarate antiporter (periplasm) | Fumarate [periplasm] + Succinate [cytosol] ⇌ Fumarate [cytosol] + Succinate [periplasm] | several | - | ECOR55_cds_1535 or ECOR55_cds_2670 or ECOR55_cds_2687 | -
Fumarate transport via diffusion in (periplasm) | Fumarate [periplasm] ⇌ Fumarate [cytosol] | several | - | ECOR55_cds_2309 | -
Succintate transport via proton symport (3 H) (periplasm) | 3 H+ [periplasm] + Succinate [periplasm] → 3 H+ [cytosol] + Succinate [cytosol] | several | - | ECOR55_cds_2670 or ECOR55_cds_2687 | -
Succinate:malate antiporter (periplasm) | L-Malate [periplasm] + Succinate [cytosol] ⇌ L-Malate [cytosol] + Succinate [periplasm] | several | - | ECOR55_cds_1535 or ECOR55_cds_2670 or ECOR55_cds_2687 | -
Succinate:D-tartrate antiporter (periplasm) | Succinate [cytosol] + D-tartrate [periplasm] ⇌ Succinate [periplasm] + D-tartrate [cytosol] | several | - | ECOR55_cds_2670 | -
Tartrate/succinate antiporter (periplasm) | Succinate [cytosol] + L-tartrate [periplasm] ⇌ Succinate [periplasm] + L-tartrate [cytosol] | several | - | ECOR55_cds_1099 | -
D Tartrate facilitated transport periplasm | D-tartrate [periplasm] ⇌ D-tartrate [cytosol] | several | - | ECOR55_cds_1579 | -
Aspartate transport via proton symport (2 H) (periplasm) | L-Aspartate [periplasm] + 2 H+ [periplasm] → L-Aspartate [cytosol] + 2 H+ [cytosol] | several | - | ECOR55_cds_3244 | -
L-asparate transport via proton symport (3 H) (periplasm) | L-Aspartate [periplasm] + 3 H+ [periplasm] → L-Aspartate [cytosol] + 3 H+ [cytosol] | several | - | ECOR55_cds_2670 or ECOR55_cds_2687 | -
L-aspartate transport in via proton symport (periplasm) | L-Aspartate [periplasm] + H+ [periplasm] → L-Aspartate [cytosol] + H+ [cytosol] | several | - | ECOR55_cds_2617 | -
Beta-alanine transport in via proton symport (periplasm) | Beta-Alanine [periplasm] + H+ [periplasm] → Beta-Alanine [cytosol] + H+ [cytosol] | several | - | ECOR55_cds_2756 or ECOR55_cds_3728 | -
Biotin transport via proton symport (periplasm) | Biotin [periplasm] + H+ [periplasm] → Biotin [cytosol] + H+ [cytosol] | several | - | - | -
Butanesulfonate transport via ABC system (periplasm) | ATP [cytosol] + Butanesulfonate [periplasm] + H2O [cytosol] → ADP [cytosol] + Butanesulfonate [cytosol] + H+ [cytosol] + Phosphate [cytosol] | several | - | ECOR55_cds_0711 or ECOR55_cds_0713 or (ECOR55_cds_0710 and ECOR55_cds_0713) or (ECOR55_cds_0711 and ECOR55_cds_0713) or (ECOR55_cds_0710 and ECOR55_cds_0711 and ECOR55_cds_0713) or (ECOR55_cds_1308 and ECOR55_cds_1309 and ECOR55_cds_1310) | -
Butyrate transport via proton symport, reversible (periplasm) | Butyrate (n-C4:0) [periplasm] + H+ [periplasm] → Butyrate (n-C4:0) [cytosol] + H+ [cytosol] | several | - | ECOR55_cds_0329 | -
Benzoate transport in via proton symport (periplasm) | Benzoate [periplasm] + H+ [periplasm] → Benzoate [cytosol] + H+ [cytosol] | several | - | ECOR55_cds_1790 | -
Cellobiose transport via PEPPyr PTS | Cellobiose [extracellular space] + Phosphoenolpyruvate [cytosol] → 6-Phospho-beta-D-glucosyl-(1,4)-D-glucose [cytosol] + Pyruvate [cytosol] | several | - | (ECOR55_cds_0157 and ECOR55_cds_0158) or (ECOR55_cds_1235 and ECOR55_cds_3630) or (ECOR55_cds_3077 and ECOR55_cds_3630) or (ECOR55_cds_3630 and ECOR55_cds_4186) or (ECOR55_cds_1235 and ECOR55_cds_3630 and ECOR55_cds_4186) or (ECOR55_cds_0157 and ECOR55_cds_0158 and ECOR55_cds_2126 and ECOR55_cds_2127 and ECOR55_cds_2128) | -
L-Cysteinylglycine (Cys-Gly) transport via ABC system (periplasm) | ATP [cytosol] + Cys Gly [periplasm] + H2O [cytosol] → ADP [cytosol] + Cys Gly [cytosol] + H+ [cytosol] + Phosphate [cytosol] | several | - | (ECOR55_cds_2403 and ECOR55_cds_2405 and ECOR55_cds_2407 and ECOR55_cds_2620) or (ECOR55_cds_2403 and ECOR55_cds_2405 and ECOR55_cds_2620 and ECOR55_cds_2622) or (ECOR55_cds_2403 and ECOR55_cds_2405 and ECOR55_cds_2407 and ECOR55_cds_2620 and ECOR55_cds_2622) or (ECOR55_cds_3260 and ECOR55_cds_3261 and ECOR55_cds_3262 and ECOR55_cds_3263 and ECOR55_cds_3264) | -
Chitobiose transport via PEP:Pyr PTS (periplasm) | N,N'-diacetylchitobiose [periplasm] + Phosphoenolpyruvate [cytosol] → Diacetylchitobiose-6-phosphate [cytosol] + Pyruvate [cytosol] | several | - | ECOR55_cds_0157 or (ECOR55_cds_0157 and ECOR55_cds_0158 and ECOR55_cds_2126 and ECOR55_cds_2127 and ECOR55_cds_2128) | -
Citrate transport via sodium symport  periplasm | Citrate [periplasm] + Sodium [periplasm] → Citrate [cytosol] + Sodium [cytosol] | several | - | ECOR55_cds_3674 and ECOR55_cds_3676 | -
Citrate proton symport periplasm | Citrate [periplasm] + H+ [periplasm] → Citrate [cytosol] + H+ [cytosol] | several | - | ECOR55_cds_3648 | -
Citrate transport periplasm | Citrate [periplasm] → Citrate [cytosol] | several | - | ECOR55_cds_3674 and ECOR55_cds_3676 | -
Chloramphenicol transport via diffusion  periplasm to cytosol | Chloramphenicol [periplasm] → Chloramphenicol [cytosol] | several | - | - | -
CO2 transporter via diffusion (periplasm) | CO2 [periplasm] ⇌ CO2 [cytosol] | several | - | none (spontaneous) | -
L-carnitine transport via ABC system (periplasm) | ATP [cytosol] + L-Carnitine [periplasm] + H2O [cytosol] → ADP [cytosol] + L-Carnitine [cytosol] + H+ [cytosol] + Phosphate [cytosol] | several | - | ECOR55_cds_1877 or (ECOR55_cds_1875 and ECOR55_cds_1876 and ECOR55_cds_1877) | -
L-carnitine outward transport (H+ antiport) | L-Carnitine [periplasm] + H+ [periplasm] → L-Carnitine [cytosol] + H+ [cytosol] | several | - | ECOR55_cds_2657 | -
Carnitine/butyrobetaine antiporter (periplasm) | L-Carnitine [periplasm] + Gamma-butyrobetaine [cytosol] → L-Carnitine [cytosol] + Gamma-butyrobetaine [periplasm] | several | - | ECOR55_cds_2971 | -
Cytosine transport in via proton symport (periplasm) | Cytosine [periplasm] + H+ [periplasm] → Cytosine [cytosol] + H+ [cytosol] | several | - | ECOR55_cds_3421 | -
Crotonobetaine transport via ABC system (periplasm) | ATP [cytosol] + Crotonobetaine [periplasm] + H2O [cytosol] → ADP [cytosol] + Crotonobetaine [cytosol] + H+ [cytosol] + Phosphate [cytosol] | several | - | ECOR55_cds_1877 or (ECOR55_cds_1875 and ECOR55_cds_1876 and ECOR55_cds_1877) | -
Cronobetaine outward transport (H+ antiport) | Crotonobetaine [periplasm] + H+ [periplasm] ⇌ Crotonobetaine [cytosol] + H+ [cytosol] | several | - | ECOR55_cds_2657 | -
Cyanate transport via proton symport  periplasm | Hydrogen cyanide [periplasm] + H+ [periplasm] → Hydrogen cyanide [cytosol] + H+ [cytosol] | several | - | ECOR55_cds_2068 | -
Cyanate transport via proton symport (periplasm) | Cyanate [periplasm] + H+ [periplasm] → Cyanate [cytosol] + H+ [cytosol] | several | - | - | -
D-cysteine uptake via ABC system (periplasm) | ATP [cytosol] + D-Cysteine [periplasm] + H2O [cytosol] → ADP [cytosol] + D-Cysteine [cytosol] + H+ [cytosol] + Phosphate [cytosol] | several | - | - | -
Cytidine transport in via proton symport (periplasm) | Cytidine [periplasm] + H+ [periplasm] → Cytidine [cytosol] + H+ [cytosol] | several | - | ECOR55_cds_0175 or ECOR55_cds_0460 | -
Deoxyadenosine transport in via proton symport (periplasm) | Deoxyadenosine [periplasm] + H+ [periplasm] → Deoxyadenosine [cytosol] + H+ [cytosol] | several | - | ECOR55_cds_0175 or ECOR55_cds_0460 or ECOR55_cds_4442 | -
D-alanine transport in via proton symport (periplasm) | D-Alanine [periplasm] + H+ [periplasm] → D-Alanine [cytosol] + H+ [cytosol] | several | - | ECOR55_cds_2756 or ECOR55_cds_3728 | -
M-diaminopimelic acid ABC transport (periplasm) | Meso-2,6-Diaminoheptanedioate [periplasm] + ATP [cytosol] + H2O [cytosol] → Meso-2,6-Diaminoheptanedioate [cytosol] + ADP [cytosol] + H+ [cytosol] + Phosphate [cytosol] | several | - | ECOR55_cds_1942 | -
Deoxycytidine transport in via proton symport (periplasm) | Deoxycytidine [periplasm] + H+ [periplasm] → Deoxycytidine [cytosol] + H+ [cytosol] | several | - | ECOR55_cds_0175 or ECOR55_cds_0460 or ECOR55_cds_4442 | -
2-dehydro-3-deoxy-D-gluconate transport via proton symport, reversible (periplasm) | 2-Dehydro-3-deoxy-D-gluconate [periplasm] + H+ [periplasm] → 2-Dehydro-3-deoxy-D-gluconate [cytosol] + H+ [cytosol] | several | - | ECOR55_cds_3588 | -
Deoxyguanosine transport in via proton symport (periplasm) | Deoxyguanosine [periplasm] + H+ [periplasm] → Deoxyguanosine [cytosol] + H+ [cytosol] | several | - | ECOR55_cds_0460 or ECOR55_cds_4442 | -
Deoxyinosine transport in via proton symport (periplasm) | Deoxyinosine [periplasm] + H+ [periplasm] → Deoxyinosine [cytosol] + H+ [cytosol] | several | - | ECOR55_cds_0460 or ECOR55_cds_4442 | -
Deoxy D ribose transport via proton symport periplasm | Deoxyribose [periplasm] + H+ [periplasm] → Deoxyribose [cytosol] + H+ [cytosol] | several | - | ECOR55_cds_4145 | -
D-serine transport in via proton symport (periplasm) | H+ [periplasm] + D-Serine [periplasm] → H+ [cytosol] + D-Serine [cytosol] | several | - | ECOR55_cds_2756 or ECOR55_cds_3728 | -
Deoxyuridine transport in via proton symport (periplasm) | Deoxyuridine [periplasm] + H+ [periplasm] → Deoxyuridine [cytosol] + H+ [cytosol] | several | - | ECOR55_cds_0175 or ECOR55_cds_0460 or ECOR55_cds_4442 | -
1-deoxy-d-xyluose transport | 1-deoxy-D-xylulose [periplasm] + H+ [periplasm] → 1-deoxy-D-xylulose [cytosol] + H+ [cytosol] | several | - | - | -
D-lactate transport via proton symport (periplasm) | H+ [periplasm] + D-Lactate [periplasm] → H+ [cytosol] + D-Lactate [cytosol] | several | - | ECOR55_cds_0986 or ECOR55_cds_3319 | -
Ethanolamine transport in via proton symport | Ethanolamine [periplasm] + H+ [periplasm] → Ethanolamine [cytosol] + H+ [cytosol] | several | - | ECOR55_cds_0133 | -
Ethanesulfonate transport via ABC system (periplasm) | ATP [cytosol] + Ethanesulfonate [periplasm] + H2O [cytosol] → ADP [cytosol] + Ethanesulfonate [cytosol] + H+ [cytosol] + Phosphate [cytosol] | several | - | ECOR55_cds_0711 or ECOR55_cds_0713 or (ECOR55_cds_0710 and ECOR55_cds_0713) or (ECOR55_cds_0711 and ECOR55_cds_0713) or (ECOR55_cds_0710 and ECOR55_cds_0711 and ECOR55_cds_0713) | -
Ethanol reversible transport via diffusion (periplasm) | Ethanol [periplasm] ⇌ Ethanol [cytosol] | several | - | none (spontaneous) | -
Fructose-6-phosphate transport via phosphate antiport (periplasm) | D-Fructose 6-phosphate [periplasm] + 2 Phosphate [cytosol] → D-Fructose 6-phosphate [cytosol] + 2 Phosphate [periplasm] | several | - | ECOR55_cds_3850 | -
Fatty-acid--CoA ligase (isovalerate transport via vectoral Co-A coupling) | 3-Methylbutanoic acid [periplasm] + ATP [cytosol] + CoA [cytosol] + H+ [periplasm] → AMP [cytosol] + H+ [cytosol] + Isovaleryl-CoA [cytosol] + Diphosphate [cytosol] | several | - | - | -
FAD transporter, periplasm | FAD [cytosol] → FAD [periplasm] | several | - | ECOR55_cds_3994 | -
Formaldehyde transport via diffusion (periplasm) | Formaldehyde [periplasm] ⇌ Formaldehyde [cytosol] | several | - | none (spontaneous) | -
Iron (II) transport via ABC system (GTP) (periplasm) | Fe2+ [periplasm] + GTP [cytosol] + H2O [cytosol] → Fe2+ [cytosol] + GDP [cytosol] + H+ [cytosol] + Phosphate [cytosol] | several | - | ECOR55_cds_0077 | -
Iron (III) transport via ABC system (GTP) (periplasm) | Iron (Fe3+) [periplasm] + GTP [cytosol] + H2O [cytosol] → Iron (Fe3+) [cytosol] + GDP [cytosol] + H+ [cytosol] + Phosphate [cytosol] | several | - | ECOR55_cds_0077 | -
Enterochelin transport2 via ABC system periplasm | ATP [cytosol] + Enterochelin [cytosol] + H2O [cytosol] → ADP [cytosol] + Enterochelin [periplasm] + H+ [cytosol] + Phosphate [cytosol] | several | - | ECOR55_cds_1439 or ECOR55_cds_4167 | -
Enterochelin transport (secretion) | Enterochelin [cytosol] + H+ [periplasm] → Enterochelin [periplasm] + H+ [cytosol] | several | - | ECOR55_cds_1505 | -
FMN transporter, periplasm | FMN C17H19N4O9P [cytosol] → FMN C17H19N4O9P [periplasm] | several | - | ECOR55_cds_3994 | -
Fructoselysine transport via proton symport (periplasm) | Fructoselysine [periplasm] + H+ [periplasm] → Fructoselysine [cytosol] + H+ [cytosol] | several | - | - | -
D-fructuronate transport via proton symport, reversible (periplasm) | D-Fructuronate [periplasm] + H+ [periplasm] → D-Fructuronate [cytosol] + H+ [cytosol] | several | - | ECOR55_cds_2851 | -
Fructose transport via PEP:Pyr PTS (f6p generating) (periplasm) | D-Fructose [periplasm] + Phosphoenolpyruvate [cytosol] → D-Fructose 6-phosphate [cytosol] + Pyruvate [cytosol] | several | - | (ECOR55_cds_0158 and ECOR55_cds_4098 and ECOR55_cds_4099 and ECOR55_cds_4100) or (ECOR55_cds_0157 and ECOR55_cds_0158 and ECOR55_cds_2040 and ECOR55_cds_2041 and ECOR55_cds_2042) | -
D-fructose transport via PEP:Pyr PTS (periplasm) | D-Fructose [periplasm] + Phosphoenolpyruvate [cytosol] → D-Fructose 1-phosphate [cytosol] + Pyruvate [cytosol] | several | - | (ECOR55_cds_0158 and ECOR55_cds_3393) or (ECOR55_cds_1709 and ECOR55_cds_3393) or (ECOR55_cds_0157 and ECOR55_cds_0158 and ECOR55_cds_3393) or (ECOR55_cds_0157 and ECOR55_cds_0158 and ECOR55_cds_0386 and ECOR55_cds_0388) | -
L-fucose transport via proton symport (periplasm) | L-Fucose [periplasm] + H+ [periplasm] → L-Fucose [cytosol] + H+ [cytosol] | several | - | ECOR55_cds_1759 | -
Fumarate transport via proton symport (2 H) (periplasm) | Fumarate [periplasm] + 2 H+ [periplasm] → Fumarate [cytosol] + 2 H+ [cytosol] | several | - | ECOR55_cds_3244 | -
Fumarate transport via proton symport (3 H) (periplasm) | Fumarate [periplasm] + 3 H+ [periplasm] → Fumarate [cytosol] + 3 H+ [cytosol] | several | - | ECOR55_cds_1535 or ECOR55_cds_2670 or ECOR55_cds_2687 | -
Sn-glycerol-3-phosphocholine transport via ABC system (periplasm) | ATP [cytosol] + Sn-Glycero-3-phosphocholine [periplasm] + H2O [cytosol] → ADP [cytosol] + Sn-Glycero-3-phosphocholine [cytosol] + H+ [cytosol] + Phosphate [cytosol] | several | - | ECOR55_cds_2418 or (ECOR55_cds_3110 and ECOR55_cds_3111 and ECOR55_cds_3113) or (ECOR55_cds_3110 and ECOR55_cds_3111 and ECOR55_cds_3112 and ECOR55_cds_3113) | -
Sn-glycerol-3-phosphoethanolamine transport via ABC system (periplasm) | ATP [cytosol] + Sn-Glycero-3-phosphoethanolamine [periplasm] + H2O [cytosol] → ADP [cytosol] + Sn-Glycero-3-phosphoethanolamine [cytosol] + H+ [cytosol] + Phosphate [cytosol] | several | - | ECOR55_cds_2418 or (ECOR55_cds_3110 and ECOR55_cds_3111 and ECOR55_cds_3113) or (ECOR55_cds_3110 and ECOR55_cds_3111 and ECOR55_cds_3112 and ECOR55_cds_3113) | -
Sn-glycerol-3-phosphoglycerol transport via ABC system (periplasm) | ATP [cytosol] + Glycerophosphoglycerol [periplasm] + H2O [cytosol] → ADP [cytosol] + Glycerophosphoglycerol [cytosol] + H+ [cytosol] + Phosphate [cytosol] | several | - | ECOR55_cds_2418 or (ECOR55_cds_3110 and ECOR55_cds_3111 and ECOR55_cds_3113) or (ECOR55_cds_3110 and ECOR55_cds_3111 and ECOR55_cds_3112 and ECOR55_cds_3113) | -
Sn-glycerol-3-phosphoethanolamine transport via ABC system (periplasm) | ATP [cytosol] + Sn-Glycero-3-phospho-1-inositol [periplasm] + H2O [cytosol] → ADP [cytosol] + Sn-Glycero-3-phospho-1-inositol [cytosol] + H+ [cytosol] + Phosphate [cytosol] | several | - | ECOR55_cds_2418 or (ECOR55_cds_3110 and ECOR55_cds_3111 and ECOR55_cds_3113) or (ECOR55_cds_3110 and ECOR55_cds_3111 and ECOR55_cds_3112 and ECOR55_cds_3113) | -

Subsystem: Transport, Inner Membrane